Pathway: Streptomycin biosynthesis - Staphylococcus aureus subsp. aureus 6850 (MSSA)
KEGG pathway saue00521
Organism: Staphylococcus aureus subsp. aureus 6850 (MSSA) (Prokaryotes > Bacteria > Bacilli > Staphylococcus)
Genes are placed on KEGG's reference pathway by orthology. The organism may not use every step.
Class: Metabolism > Biosynthesis of other secondary metabolites

[Reactions]
- D-Glucose 1-phosphate <=> D-Glucose 6-phosphate (R08639, EC 5.4.2.2). Catalysed by phosphoglucomutase: RSAU_002334.
- 1D-myo-Inositol 3-phosphate => myo-Inositol. 1D-myo-Inositol 3-phosphate + H2O <=> myo-Inositol + Orthophosphate (R01187, EC 3.1.3.25). Catalysed by myo-inositol-1(or 4)-monophosphatase: RSAU_000992, RSAU_002148.
- D-Glucose => D-Glucose 6-phosphate. ATP + D-Glucose <=> ADP + D-Glucose 6-phosphate (R00299, EC 2.7.1.2). Catalysed by glucokinase: glkA (RSAU_001412).
